Fructose Metabolism (SMP0419128)

Organism: Escherichia coli K-12
Category: Metabolite Pathway / Metabolic
Propagated by homology from SMP0000930

Summary
Fructose metabolism begins with the transport of Beta-D-fructofuranose through a fructose PTS permease, resulting in a Beta-D-fructofuranose 1-phosphate. This compound is phosphorylated by an ATP driven 1-phosphofructokinase resulting in a fructose 1,6-biphosphate. This compound can either react with a fructose bisphosphate aldolase class 1 resulting in D-glyceraldehyde 3-phosphate and a dihydroxyacetone phosphate or through a fructose biphosphate aldolase class 2 resulting in a D-glyceraldehyde 3-phosphate. This compound can then either react in a reversible triosephosphate isomerase resulting in a dihydroxyacetone phosphate or react with a phosphate through a NAD dependent Glyceraldehyde 3-phosphate dehydrogenase resulting in a glyceric acid 1,3-biphosphate. This compound is desphosphorylated by a phosphoglycerate kinase resulting in a 3-phosphoglyceric acid.This compound in turn can either react with a 2,3-bisphosphoglycerate-independent phosphoglycerate mutase or a 2,3-bisphosphoglycerate-independent phosphoglycerate mutase resulting in a 2-phospho-D-glyceric acid. This compound interacts with an enolase resulting in a phosphoenolpyruvic acid and water. Phosphoenolpyruvic acid can react either through a AMP driven phosphoenoylpyruvate synthase or a ADP driven pyruvate kinase protein complex resulting in a pyruvic acid. Pyruvic acid reacts with CoA through a NAD driven pyruvate dehydrogenase complex resulting in a carbon dioxide and a Acetyl-CoA which gets incorporated into the TCA cycle pathway.

References
PMID 1862091, PMID 2990926, PMID 9097039, PMID 2546007, PMID 9278503, PMID 16738553, PMID 8905232, PMID 4942326, PMID 2513001, PMID 16516921, PMID 2674937, PMID 9023191, PMID 9097040, PMID 1981619, PMID 9531482, PMID 2649077